One subsystem of bin52.mdl (vicru93/Community-scale-metabolic-modelling-in-AD), a genome-scale metabolic model of an organism or community that the file does not name: 12 reactions and 14 genes.
The model file names no subsystems; reactions are grouped by the subsystem or pathway that their identifiers have in BiGG, VMH, KEGG or MetaCyc, so a group may be only a fragment of its pathway.

1. Nicotinamide ribonucleotide phosphohydrolase, EC 3.1.3.5
   H2O + Nicotinamide ribonucleotide => Phosphate + N-Ribosylnicotinamide  (cytosol)
   Genes: (bin52.fa_assembly.RAST.CDS.645_mRNA and bin52.fa_assembly.RAST.CDS.645) or (bin52.fa_assembly.RAST.CDS.554_mRNA and bin52.fa_assembly.RAST.CDS.554)

2. N-Ribosylnicotinamide:orthophosphate ribosyltransferase, EC 2.4.2.1
   Phosphate + N-Ribosylnicotinamide <=> H+ + Nicotinamide + Ribose 1-phosphate  (cytosol)
   Genes: bin52.fa_assembly.RAST.CDS.598_mRNA and bin52.fa_assembly.RAST.CDS.598

3. Nicotinate D-ribonucleoside:orthophosphate ribosyltransferase, EC 2.4.2.1
   Phosphate + Nicotinate D-ribonucleoside <=> H+ + Niacin + Ribose 1-phosphate  (cytosol)
   Genes: bin52.fa_assembly.RAST.CDS.598_mRNA and bin52.fa_assembly.RAST.CDS.598

4. nicotinic acid mononucleotide pyrophosphorylase, EC 2.4.2.11, 6.3.4.21
   H2O + ATP + PRPP + Niacin => ADP + Phosphate + PPi + H+ + Nicotinate ribonucleotide  (cytosol)
   Genes: bin52.fa_assembly.RAST.CDS.266_mRNA and bin52.fa_assembly.RAST.CDS.266

5. Nicotinate D-ribonucleotide phosphohydrolase, EC 3.1.3.5
   H2O + Nicotinate ribonucleotide => Phosphate + Nicotinate D-ribonucleoside  (cytosol)
   Genes: (bin52.fa_assembly.RAST.CDS.645_mRNA and bin52.fa_assembly.RAST.CDS.645) or (bin52.fa_assembly.RAST.CDS.554_mRNA and bin52.fa_assembly.RAST.CDS.554)

6. Nicotinamide-D-ribonucleotide amidohydrolase, EC 3.5.1.42
   H2O + Nicotinamide ribonucleotide <=> NH3 + Nicotinate ribonucleotide  (cytosol)
   Genes: bin52.fa_assembly.RAST.CDS.407_mRNA and bin52.fa_assembly.RAST.CDS.407

7. Nicotinate D-ribonucleotide:diphosphate phosphoribosyltransferase, EC 2.4.2.11
   PPi + Nicotinate ribonucleotide <=> PRPP + Niacin  (cytosol)
   Genes: bin52.fa_assembly.RAST.CDS.266_mRNA and bin52.fa_assembly.RAST.CDS.266

8. Nicotinate-nucleotide:pyrophosphate phosphoribosyltransferase (carboxylating), EC 2.4.2.19
   H+ + PRPP + Quinolinate => CO2 + PPi + Nicotinate ribonucleotide  (cytosol)

9. Deamino-NAD+ nucleotidohydrolase, EC 3.6.1.9, 3.6.1.22
   AMP + 2 H+ + Nicotinate ribonucleotide => H2O + Deamido-NAD  (cytosol)

10. deamido-NAD+:ammonia ligase (AMP-forming), EC 6.3.1.5, 6.3.5.1
   ATP + NH3 + Deamido-NAD => NAD + PPi + AMP + 2 H+  (cytosol)
   Genes: bin52.fa_assembly.RAST.CDS.26_mRNA and bin52.fa_assembly.RAST.CDS.26

11. ATP:NAD+ 2'-phosphotransferase, EC 2.7.1.23
   ATP + NAD <=> NADP + ADP + H+  (cytosol)
   Genes: bin52.fa_assembly.RAST.CDS.708_mRNA and bin52.fa_assembly.RAST.CDS.708

12. glycerone phosphate:iminosuccinate alkyltransferase (cyclizing), EC 2.5.1.72
   Iminoaspartate + Glycerone-phosphate => 2 H2O + Phosphate + Quinolinate  (cytosol)

Genes: bin52.fa_assembly.RAST.CDS.645_mRNA, bin52.fa_assembly.RAST.CDS.645, bin52.fa_assembly.RAST.CDS.554_mRNA, bin52.fa_assembly.RAST.CDS.554, bin52.fa_assembly.RAST.CDS.407_mRNA, bin52.fa_assembly.RAST.CDS.407, bin52.fa_assembly.RAST.CDS.598_mRNA, bin52.fa_assembly.RAST.CDS.598, bin52.fa_assembly.RAST.CDS.266_mRNA, bin52.fa_assembly.RAST.CDS.266, bin52.fa_assembly.RAST.CDS.708_mRNA, bin52.fa_assembly.RAST.CDS.708, bin52.fa_assembly.RAST.CDS.26_mRNA, bin52.fa_assembly.RAST.CDS.26

Subsystem: Nicotinate and nicotinamide metabolism